Beta-alanine metabolism in Clostridiaceae nov ERR1022373
Subsystem of AGORA2 Clostridiaceae nov ERR1022373, a genome-scale metabolic model of Clostridiaceae nov ERR1022373, version 2.01. It holds 4 reactions and 2 genes.

1. Aminobutyraldehyde Dehydrogenase (ABUTD), EC 1.2.1.-, 1.2.1.19, 1.2.1.3
   4-Aminobutanal + H2O + NAD+ => 4-Aminobutanoate + 2 H+ + NADH  (cytosol)
   Genes: ERR1022373.contigs.RAST.CDS.996

2. 4-Aminobutyraldehyde:nad[c]+ oxidoreductase (ABUTR), EC 1.2.1.3
   4-Aminobutanal + H2O + NADP+ <=> 4-Aminobutanoate + 2 H+ + NADPH  (cytosol)
   Genes: ERR1022373.contigs.RAST.CDS.996

3. Aspartate 1-Decarboxylase (ASP1DC), EC 4.1.1.11, 4.1.1.15
   L-aspartate + H+ => beta-alanine + CO2  (cytosol)
   Genes: ERR1022373.contigs.RAST.CDS.2927

4. Beta-Aminopropion Aldehyde:NAD+ Oxidoreductase (BAMPPALDOX)
   beta-Aminopropion aldehyde + H2O + NAD+ => beta-alanine + 2 H+ + NADH  (cytosol)
   Genes: ERR1022373.contigs.RAST.CDS.996

Genes: ERR1022373.contigs.RAST.CDS.996, ERR1022373.contigs.RAST.CDS.2927